KBase model GCF_000182745.2: Lipopolysaccharide biosynthesis
Organism: Komagataeibacter medellinensis NBRC 3288
18 reactions and 10 genes.
The model file names no subsystems; reactions are grouped by the subsystem or pathway that their identifiers have in BiGG, VMH, KEGG or MetaCyc, so a group may be only a fragment of its pathway.

1. phosphoenolpyruvate:D-arabinose-5-phosphate C-(1-carboxyvinyl)transferase (phosphate-hydrolysing, 2-carboxy-2-oxoethyl-forming) (rxn02331_c0), EC 2.5.1.55, 4.1.2.16
   H2O + Phosphoenolpyruvate + D-Arabinose5-phosphate → Phosphate + 3-Deoxy-D-manno-octulosonate8-phosphate  (cytosol)
   Genes: GLX_RS04000

2. 3-Deoxy-D-manno-octulosonate-8-phosphate 8-phosphohydrolase (rxn02404_c0), EC 3.1.3.45
   H2O + 3-Deoxy-D-manno-octulosonate8-phosphate → Phosphate + KDO  (cytosol)

3. CTP:3-deoxy-D-manno-octulosonate cytidylyltransferase (rxn02405_c0), EC 2.7.7.38
   CTP + KDO → PPi + H+ + CMP-KDO  (cytosol)
   Genes: GLX_RS02865

4. CMP-3-deoxy-D-manno-oct-2-ulosonate:(KDO)-lipid IVA 3-deoxy-D-manno-oct-2-ulosonate transferase (rxn03439_c0), EC 2.4.99.13
   CMP-KDO + KDO-lipid IV(A) ⇌ CMP + H+ + kdo2-lipid iva  (cytosol)
   Genes: GLX_RS03280

5. Endotoxin Synthesis (lauroyl transferase) (rxn06865_c0), EC 2.3.1.-, 2.3.1.241
   kdo2-lipid iva + Dodecanoyl-ACP → Lauroyl-KDO2-lipid IV(A) + ACP  (cytosol)
   Genes: GLX_RS03290

6. Endotoxin Synthesis (myristoyl transferase) (rxn06848_c0), EC 2.3.1.-
   Lauroyl-KDO2-lipid IV(A) + Myristoyl-ACP → kdo2-lipid a + ACP  (cytosol)

7. CMP-3-deoxy-D-manno-oct-2-ulosonate:lipid IVA 3-deoxy-D-manno-oct-2-ulosonate transferase (rxn03182_c0), EC 2.4.99.12
   CMP-KDO + Lipid IV(A) ⇌ CMP + H+ + KDO-lipid IV(A)  (cytosol)
   Genes: GLX_RS03280

8. (R)-3-Hydroxytetradecanoly-[acyl-carrier-protein]:UDP-N-acetyl-glucosamine 3-O-(3-hydroxytetradecanoyl)transferase (rxn06729_c0), EC 2.3.1.129
   UDP-N-acetylglucosamine + H+ + HMA → UDP-3-O-(beta-hydroxymyristoyl)-N-acetylglucosamine + ACP  (cytosol)
   Genes: GLX_RS13370

9. UDP-3-O-[(3R)-3-hydroxymyristoyl]-N-acetylglucosamine amidohydrolase (rxn03146_c0), EC 3.5.1.108
   H2O + UDP-3-O-(beta-hydroxymyristoyl)-N-acetylglucosamine ⇌ Acetate + UDP-3-O-(beta-hydroxymyristoyl)-D-glucosamine  (cytosol)
   Genes: GLX_RS04330

10. (3R)-3-hydroxymyristoyl-[acyl-carrier protein]:UDP-3-O-[(3R)-3-hydroxymyristoyl]-alpha-D-glucosamine N-acetyltransferase (rxn06723_c0), EC 2.3.1.191
   UDP-3-O-(beta-hydroxymyristoyl)-D-glucosamine + HMA → UDP-2,3-bis(3-hydroxytetradecanoyl)glucosamine + ACP  (cytosol)
   Genes: GLX_RS13360

11. UDP-2,3-bis(3-hydroxytetradecanoyl)glucosamine:2,3-bis-(3-hydroxytetradecanoyl)-alpha-D-glucosaminyl-1-phosphate 2,3-bis(3-hydroxytetradecanoyl)-glucosaminyltransferase (rxn03159_c0), EC 2.4.1.182
   UDP-2,3-bis(3-hydroxytetradecanoyl)glucosamine + Lipid X ⇌ UDP + Lipid A disaccharide  (cytosol)
   Genes: GLX_RS03385

12. ATP:2,3,2',3'-tetrakis(3-hydroxytetradecanoyl)-D-glucosaminyl-beta-D-1,6-glucosaminyl-alpha-phosphate 4-O'-phosphotransferase (rxn03181_c0), EC 2.7.1.130
   ATP + Lipid A disaccharide ⇌ ADP + H+ + Lipid IV(A)  (cytosol)
   Genes: GLX_RS03285

13. UDP-2,3-bis[(3R)-3-hydroxymyristoyl]-alpha-D-glucosamine 2,3-bis[(3R)-3-hydroxymyristoyl]-beta-D-glucosaminyl 1-phosphate phosphohydrolase (rxn03130_c0), EC 3.6.1.54
   H2O + UDP-2,3-bis(3-hydroxytetradecanoyl)glucosamine → 2 H+ + UMP + Lipid X  (cytosol)

14. D-glycero-beta-D-manno-heptose-7-phosphate aldose-ketose-isomerase (rxn03917_c0), EC 5.3.1.28
   Sedoheptulose7-phosphate → D-Glycero-D-manno-heptose7-phosphate  (cytosol)

15. ATP:D-glycero-beta-D-manno-heptose 7-phosphate 1-phosphotransferase (rxn03918_c0), EC 2.7.1.167
   ATP + D-Glycero-D-manno-heptose7-phosphate → ADP + H+ + D-Glycero-D-manno-heptose1-7-bisphosphate  (cytosol)

16. D-glycero-beta-D-manno-heptose 1,7-bisphosphate 7-phosphohydrolase (rxn03919_c0), EC 3.1.3.82
   H2O + D-Glycero-D-manno-heptose1-7-bisphosphate → Phosphate + D-Glycero-D-manno-heptose1-phosphate  (cytosol)

17. ATP:D-glycero-beta-D-manno-heptose 1-phosphate adenylyltransferase (rxn03916_c0), EC 2.7.7.70
   ATP + D-Glycero-D-manno-heptose1-phosphate → PPi + ADP-D-glycero-D-manno-heptose  (cytosol)

18. ADP-D-glycero-D-manno-heptose 6-epimerase (rxn03511_c0), EC 5.1.3.20
   ADP-D-glycero-D-manno-heptose ⇌ ADP-L-glycero-D-manno-heptose  (cytosol)
   Genes: GLX_RS11470

Genes: GLX_RS03285, GLX_RS04000, GLX_RS03385, GLX_RS13360, GLX_RS04330, GLX_RS02865, GLX_RS03290, GLX_RS03280, GLX_RS13370, GLX_RS11470